ABC transporters - Nostoc sp. UHCC 0870
KEGG pathway nosc02010
Organism: Nostoc sp. UHCC 0870 (Prokaryotes > Bacteria > Cyanobacteriota > Nostoc)
The steps and any description are KEGG's general ones. This genome's genes are matched to them by orthology.
Only part of this genome's gene assignments is listed here.
Class: Environmental Information Processing > Membrane transport

Interactions and regulation (reference wiring, genes placed by orthology):
Key: -> activation, -| inhibition, => induced expression, =| repressed expression, --- binding, -+- dissociation, ..> indirect effect, -/- lost interaction, ... state change.
Sulfate/Thiosulfate is linked to cysT (relation type not given)
Orthophosphate is linked to pstC (relation type not given)
Nitrate/Nitrite/Cyanate is linked to ntrB (relation type not given)
Orthophosphoric monoester is linked to the complex of phnC + phnE + phnD (relation type not given)
L-Amino acid is linked to the complex of L6494_03720 [aapP] + L6494_03715 [aapM] (relation type not given)
Lipopolysaccharide is linked to lptB (relation type not given)
Urea is linked to the complex of urtE + urtD + urtC + urtA (relation type not given)
Cobalt ion is linked to L6494_05750 [cbiO] (relation type not given)
Nickel is linked to L6494_05750 [cbiO] (relation type not given)
Biotin is linked to L6494_18555 [ecfT] (relation type not given)

Genes:
L6494_05750: energy-coupling factor ABC transporter ATP-binding protein [K02006]
pstC (L6494_02335): phosphate transport system permease protein [K02037]
pstC (L6494_02590): phosphate transport system permease protein [K02037]
pstC (L6494_06790): phosphate transport system permease protein [K02037]
phnC (L6494_05140): phosphonate transport system ATP-binding protein [K02041; EC 7.3.2.2]
phnE (L6494_05150): phosphonate transport system permease protein [K02042]
phnD (L6494_05145): phosphonate transport system substrate-binding protein [K02044]
phnD (L6494_14050): phosphonate transport system substrate-binding protein [K02044]
phnD (L6494_23400): phosphonate transport system substrate-binding protein [K02044]
cysT (L6494_19495): sulfate/thiosulfate transport system permease protein [K02046]
lptB (L6494_24235): lipopolysaccharide export system ATP-binding protein [K06861; EC 7.5.2.5]
ftsE (L6494_14390): cell division transport system ATP-binding protein [K09812]
L6494_03715: amino acid ABC transporter permease [K09971]
L6494_03720: amino acid ABC transporter ATP-binding protein [K09972; EC 7.4.2.1]
L6494_11945: peptidase domain-containing ABC transporter [K11004]
L6494_11975: cysteine peptidase family C39 domain-containing protein [K11004]
L6494_23545: peptidase domain-containing ABC transporter [K11004]
urtA (L6494_25535): urea transport system substrate-binding protein [K11959]
urtC (L6494_25545): urea transport system permease protein [K11961]
urtD (L6494_25550): urea transport system ATP-binding protein [K11962]
urtE (L6494_25555): urea transport system ATP-binding protein [K11963]
ntrB (L6494_08620): nitrate/nitrite transport system permease protein [K15577]
ntrB (L6494_17725): nitrate/nitrite transport system permease protein [K15577]
ntrB (L6494_21935): nitrate/nitrite transport system permease protein [K15577]
L6494_18555: energy-coupling factor transporter transmembrane protein EcfT [K16785]
